Generated by homology with MetaCyc database (JunGeng/Microbiota-D3): spermidine biosynthesis II
Organism: Ruminococcus champanellensis 18P13 = JCM 17042
4 reactions and 4 genes.

1. aspartate kinase;aspartokinase, EC 2.7.2.4
   ATP + L-aspartate => ADP + L-aspartyl-4-phosphate  (system)
   Genes: RUM_RS02090 [WP_015557571.1]
   Rhea 23779; KEGG R00480

2. aspartate semialdehyde dehydrogenase;aspartate-beta-semialdehyde dehydrogenase;aspartate-semialdehyde dehydrogenase, EC 1.2.1.11
   L-aspartate 4-semialdehyde + NADP+ + phosphate <=> L-aspartyl-4-phosphate + NADPH + H+  (system)
   Genes: asd [WP_015558975.1]
   Rhea 24287; KEGG R02291

3. carboxyspermidine dehydrogenase, EC 1.5.1.43
   L-aspartate 4-semialdehyde + NADPH + H+ + putrescine => carboxyspermidine + NADP+ + H2O  (system)
   Genes: RUM_RS08205 [WP_015558669.1]
   Rhea 34114; KEGG R09079

4. carboxyspermidine decarboxylase
   carboxyspermidine + H+ => CO2 + spermidine  (system)
   Genes: nspC [WP_015558670.1]
   Evidence: PMID 20534592
   Rhea 34096; KEGG R09081

Genes: RUM_RS02090, asd, RUM_RS08205, nspC